One subsystem of AGORA2 Bacillus cereus ATCC 4342, a genome-scale metabolic model of Bacillus cereus ATCC 4342, version 2.01: 11 reactions and 9 genes.

reaction | equation | compartment | EC | gene rule | PMID
Myo-Inositol 1-Phosphatase | Water + 1D-myo-inositol 1-phosphate(2-) => myo-inositol + hydrogenphosphate | cytosol | 3.1.3.25 | BF35_RS21430 | -
inositol 2 dehydrogenase | myo-inositol + Nicotinamide adenine dinucleotide => 2-Inosose + proton + Nicotinamide adenine dinucleotide - reduced | cytosol | 1.1.1.18 | WP_001101874.1 | -
2-Inosose dehydratase | 2-Inosose => D-2,3-Diketo 4-deoxy-epi-inositol + Water | cytosol | 4.2.1.44 | BF35_RS01565 | -
D-2,3-Diketo 4-deoxy-epi-inositol dehydratase | D-2,3-Diketo 4-deoxy-epi-inositol + Water => 2-deoxy-5-keto-D-gluconic acid + proton | cytosol | 3.7.1 | BF35_RS01570 | -
5-deoxy-glucuronate isomerase (EC 5.3.1.-) | 5-Deoxy glucuronic acid <=> 2-deoxy-5-keto-D-gluconic acid | cytosol | 5.3.1.30 | BF35_RS01555 or WP_000900818.1 | -
2-Deoxy-5-Keto-D-gluconate kinase | ATP + 2-deoxy-5-keto-D-gluconic acid => ADP + 6-phosphonato-5-dehydro-2-deoxy-D-gluconate(3-) + proton | cytosol | 2.7.1.92 | BF35_RS01580 and (WP_000900818.1 or BF35_RS01555) | -
2-Deoxy-5-keto-D-gluconate 6-phosphate aldolase | 6-phosphonato-5-dehydro-2-deoxy-D-gluconate(3-) => Dihydroxyacetone phosphate + 3-oxopropanoate | cytosol | 4.1.2.29 | BF35_RS01560 | -
D-2,3-Dikety 4-deoxy-epi-inisitol dehydratase | D-2,3-Diketo 4-deoxy-epi-inositol + Water => 5-Deoxy glucuronic acid + proton | cytosol | 3.7.1.22 | BF35_RS01570 | -
Myo-Inositol 3-Phosphatase | Water + 1D-myo-inositol 3-phosphate(2-) => myo-inositol + hydrogenphosphate | cytosol | 3.1.3.25 | BF35_RS21430 | -
Myo-Inositol 4-Phosphatase | Water + 1D-myo-inositol 4-phosphate(2-) => myo-inositol + hydrogenphosphate | cytosol | 3.1.3.25 | BF35_RS21430 | -
ATP:1-phosphatidyl-1D-myo-inositol-4-phosphate 5-phosphotransferase | ATP + 1-phosphatidyl-1D-myo-inositol 4-phosphate(3-) <=> ADP + proton + phosphatidylinositol 4,5-bisphosphate | cytosol | - | WP_000836641.1 | -

Genes: BF35_RS01565, BF35_RS01555, WP_000900818.1, BF35_RS01580, BF35_RS01560, BF35_RS01570, WP_001101874.1, BF35_RS21430, WP_000836641.1

Subsystem: Inositol phosphate metabolism